One subsystem of GCA_002222615.2 (dienerlab/2026_strain_course), a genome-scale metabolic model of an organism or community that the file does not name: 3 reactions and 4 genes.

1. N-Acetyl-D-glucosamine-6-phosphate amidohydrolase, EC 3.5.1.25
   H2O + N-Acetyl-D-glucosamine 6-phosphate → Acetate + D-Glucosamine phosphate  (cytosol)
   Genes: CP022412_2_2455 or CP022412_2_2456

2. N-Acetyl-D-galactosamine 6-phosphate amidohydrolase, EC 3.5.1.25
   H2O + N-Acetyl-D-galactosamine 6-phosphate ⇌ Acetate + D-Galactosamine 6-phosphate  (cytosol)
   Genes: CP022412_2_2455 or CP022412_2_2456

3. ATP:D-tagatose-6-phosphate 1-phosphotransferase, EC 2.7.1.11
   ATP + D-Tagatose 6-phosphate → H+ + ADP + D-Tagatose 1,6-biphosphate  (cytosol)
   Genes: CP022412_2_3568 or CP022412_2_846

Genes: CP022412_2_2455, CP022412_2_2456, CP022412_2_3568, CP022412_2_846

Subsystem: D-galactosamine and N-acetyl-D-galactosamine degradation